# C5-Branched dibasic acid metabolism - Mycobacterium avium subsp. avium
KEGG pathway mavm00660
Organism: Mycobacterium avium subsp. avium (Prokaryotes > Bacteria > Actinomycetota > Mycobacterium)
Genes are placed on KEGG's reference pathway by orthology. The organism may not use every step.
Only part of this genome's gene assignments is listed here.
Class: Metabolism > Carbohydrate metabolism

## Isoleucine biosynthesis, pyruvate => 2-oxobutanoate (module M00535, partly present)
1. Pyruvate => (R)-2-Methylmalate. Reaction R07399.
2. (R)-2-Methylmalate <=> 2-Methylmaleate. (R)-2-Methylmalate <=> 2-Methylmaleate + H2O (R03896, EC 4.2.1.35). Catalysed by 3-isopropylmalate/(R)-2-methylmalate dehydratase large subunit: leuC (MAA44156_00863), dmdA (MAA44156_02572); 3-isopropylmalate/(R)-2-methylmalate dehydratase small subunit: leuD (MAA44156_00864), dmdB (MAA44156_02573).
3. 2-Methylmaleate <=> D-erythro-3-Methylmalate. 2-Methylmaleate + H2O <=> D-erythro-3-Methylmalate (R03898, EC 4.2.1.35). Catalysed by 3-isopropylmalate/(R)-2-methylmalate dehydratase large subunit: leuC, dmdA; 3-isopropylmalate/(R)-2-methylmalate dehydratase small subunit: leuD, dmdB.
4. D-erythro-3-Methylmalate <=> 2-Oxobutanoate. 2-Oxobutanoate + CO2 + NADH + H+ <=> D-erythro-3-Methylmalate + NAD+ (R00994, EC 1.1.1.85). Catalysed by 3-isopropylmalate dehydrogenase: leuB (MAA44156_00855).

## Further reactions
  Pyruvate => (S)-2-Acetolactate. (S)-2-Acetolactate + CO2 <=> 2 Pyruvate (R00226, EC 2.2.1.6). Catalysed by acetolactate synthase I/III small subunit: ilvH (MAA44156_00850).
  Itaconate <=> Itaconyl-CoA. ATP + Itaconate + CoA <=> ADP + Orthophosphate + Itaconyl-CoA (R02404, EC 6.2.1.5). Catalysed by succinyl-CoA synthetase alpha subunit: sucD (MAA44156_03199); succinyl-CoA synthetase beta subunit: sucC (MAA44156_03200).
